AGORA 1.03 Bifidobacterium stercoris DSM 24849: Pentose and glucuronate interconversions
Organism: Bifidobacterium stercoris DSM 24849
6 reactions and 6 genes.

1. L-arabinose isomerase, EC 5.3.1.4, 5.3.1.5
   L-arabinose <=> L-Ribulose  (cytosol)
   Genes: g.239977.CDS.1088

2. lacaldehyde reductase (R-propane-1,2-diol forming), EC 1.1.1.77
   proton + (R)-lactaldehyde + Nicotinamide adenine dinucleotide - reduced <=> (R)-propane-1,2-diol + Nicotinamide adenine dinucleotide  (cytosol)
   Genes: g.239977.CDS.1343

3. Ribulose isomerase, irreversible
   D-ribulose => D-Arabinose  (cytosol)
   Genes: unknown gene

4. L-ribulose-phosphate 4-epimerase, EC 5.1.3.4
   L-Ribulose 5-phosphate <=> D-xylulose 5-phosphate(2-)  (cytosol)
   Genes: g.239977.CDS.1177

5. Rhamnulose-1-phosphate aldolase (xylulose-1-phosphate)
   L-Xylulose 1-phosphate => Dihydroxyacetone phosphate + glycolaldehyde  (cytosol)
   Genes: g.239977.CDS.243

6. xylose isomerase, EC 5.3.1.5
   aldehydo-D-xylose <=> D-xylulose  (cytosol)
   Genes: g.239977.CDS.1362 or g.239977.CDS.1002

Genes: g.239977.CDS.1088, g.239977.CDS.1343, g.239977.CDS.1177, g.239977.CDS.243, g.239977.CDS.1362, g.239977.CDS.1002